Pathway: One carbon pool by folate - Streptococcus mutans UA159-FR
KEGG pathway smua00670
Organism: Streptococcus mutans UA159-FR (Prokaryotes > Bacteria > Bacilli > Streptococcus)
Derived from the reference map by orthology, which does not show that the pathway is active here.
Class: Metabolism > Metabolism of cofactors and vitamins

C1-unit interconversion, prokaryotes (module M00140, complete in this genome)
(1) Tetrahydrofolate <=> 5,10-Methylenetetrahydrofolate. 5,10-Methylenetetrahydrofolate + Glycine + H2O <=> Tetrahydrofolate + L-Serine (R00945, EC 2.1.2.1). Catalysed by glycine hydroxymethyltransferase: glyA (SMUFR_0945).
(2) 5,10-Methylenetetrahydrofolate <=> 5,10-Methenyltetrahydrofolate. 5,10-Methylenetetrahydrofolate + NADP+ <=> 5,10-Methenyltetrahydrofolate + NADPH (R01220, EC 1.5.1.5). Catalysed by methylenetetrahydrofolate dehydrogenase (NADP+) / methenyltetrahydrofolate cyclohydrolase: folD (SMUFR_0496).
(3) 5,10-Methenyltetrahydrofolate <=> 10-Formyltetrahydrofolate. 5,10-Methenyltetrahydrofolate + H2O <=> 10-Formyltetrahydrofolate + H+ (R01655, EC 3.5.4.9). Catalysed by methylenetetrahydrofolate dehydrogenase (NADP+) / methenyltetrahydrofolate cyclohydrolase: folD.
(4) 10-Formyltetrahydrofolate <=> Tetrahydrofolate. Tetrahydrofolate + Formate + ATP <=> ADP + Orthophosphate + 10-Formyltetrahydrofolate (R00943, EC 6.3.4.3). Catalysed by formate--tetrahydrofolate ligase: fhs (SMUFR_0936).

Further reactions
L-Methionine => S-Adenosyl-L-methionine. Orthophosphate + Diphosphate + S-Adenosyl-L-methionine <=> ATP + L-Methionine + H2O (R00177, EC 2.5.1.6). Catalysed by S-adenosylmethionine synthetase: SMUFR_1365.
5-Methyltetrahydrofolate <=> Tetrahydrofolate. 5-Methyltetrahydrofolate + L-Homocysteine <=> Tetrahydrofolate + L-Methionine (R00946, EC 2.1.1.13). Catalysed by methionine synthase / methylenetetrahydrofolate reductase (NADH): mmuM (SMUFR_0762).
5,10-Methylenetetrahydrofolate <=> Dihydrofolate. dUMP + 5,10-Methylenetetrahydrofolate <=> Dihydrofolate + dTMP (R02101, EC 2.1.1.45). Catalysed by thymidylate synthase: thyA (SMUFR_0822).
Dihydrofolate <=> Tetrahydrofolate. Tetrahydrofolate + NAD+ <=> Dihydrofolate + NADH + H+ (R00936, EC 1.5.1.3). Catalysed by dihydrofolate reductase: folA (SMUFR_0824).
Dihydrofolate <=> Tetrahydrofolate. Tetrahydrofolate + NADP+ <=> Dihydrofolate + NADPH + H+ (R00939, EC 1.5.1.3). Catalysed by dihydrofolate reductase: folA.
5,10-Methylenetetrahydrofolate => 5-Methyltetrahydrofolate. 5-Methyltetrahydrofolate + NAD+ <=> 5,10-Methylenetetrahydrofolate + NADH + H+ (R07168, EC 1.5.1.54). Catalysed by methionine synthase / methylenetetrahydrofolate reductase (NADH): mmuM.
Folinic acid => 5,10-Methenyltetrahydrofolate. ATP + Folinic acid + H+ <=> ADP + Orthophosphate + 5,10-Methenyltetrahydrofolate (R02301, EC 6.3.3.2). Catalysed by 5-formyltetrahydrofolate cyclo-ligase: SMUFR_0269.
5,10-Methenyltetrahydrofolate => Tetrahydrofolate. 5'-Phosphoribosylglycinamide + 5,10-Methenyltetrahydrofolate + H2O <=> 5'-Phosphoribosyl-N-formylglycinamide + Tetrahydrofolate (R04326, EC 2.1.2.2). Catalysed by phosphoribosylglycinamide formyltransferase 1: purN (SMUFR_0030).
10-Formyltetrahydrofolate <=> Tetrahydrofolate. 10-Formyltetrahydrofolate + 5'-Phosphoribosylglycinamide <=> Tetrahydrofolate + 5'-Phosphoribosyl-N-formylglycinamide (R04325, EC 2.1.2.2). Catalysed by phosphoribosylglycinamide formyltransferase 1: purN.
10-Formyltetrahydrofolate <=> Tetrahydrofolate. 10-Formyltetrahydrofolate + 1-(5'-Phosphoribosyl)-5-amino-4-imidazolecarboxamide <=> Tetrahydrofolate + 1-(5'-Phosphoribosyl)-5-formamido-4-imidazolecarboxamide (R04560, EC 2.1.2.3). Catalysed by phosphoribosylaminoimidazolecarboxamide formyltransferase / IMP cyclohydrolase: purH (SMUFR_0032).
L-Homocysteine => L-Methionine. S-Methyl-L-methionine + L-Homocysteine <=> 2 L-Methionine (R11063, EC 2.1.1.10). Catalysed by homocysteine S-methyltransferase: mmuM (SMUFR_0829).
Folate => Tetrahydrofolate. Tetrahydrofolate + 2 NAD+ <=> Folate + 2 NADH + 2 H+ (R00937, EC 1.5.1.3). Catalysed by dihydrofolate reductase: folA.
Folate => Tetrahydrofolate. Tetrahydrofolate + 2 NADP+ <=> Folate + 2 NADPH + 2 H+ (R00940, EC 1.5.1.3). Catalysed by dihydrofolate reductase: folA.
Folate <=> Dihydrofolate. Dihydrofolate + NAD+ <=> Folate + NADH + H+ (R02235, EC 1.5.1.3). Catalysed by dihydrofolate reductase: folA.
Folate <=> Dihydrofolate. Dihydrofolate + NADP+ <=> Folate + NADPH + H+ (R02236, EC 1.5.1.3). Catalysed by dihydrofolate reductase: folA.

Other genes on the map
pdhD (SMUFR_0107): dihydrolipoyl dehydrogenase [K00382; EC 1.8.1.4]
SMUFR_1237: dihydrolipoyl dehydrogenase [K00382; EC 1.8.1.4]

Modules complete in this genome
C1-unit interconversion, prokaryotes (M00140)
